One subsystem of 1343071.3 (emmamglass/ProbioticsAndWomensHealth), a genome-scale metabolic model of Acinetobacter nosocomialis M2: 4 reactions and 11 genes.
The model file names no subsystems; reactions are grouped by the subsystem or pathway that their identifiers have in BiGG, VMH, KEGG or MetaCyc, so a group may be only a fragment of its pathway.
Identifiers like mcg:GL4_0392 are KEGG genes, often of other species, which seem to stand in for this genome's matching genes.

1. UDP-N-acetylmuramate:L-alanine ligase (ADP-forming), EC 6.3.2.8
   UDP-MurNAc + ATP + L-Alanine => UDP-N-acetylmuramoyl-L-alanine + ADP + Phosphate + H+  (cytosol)
   Genes: mcg:GL4_0392 or ceu:A7L45_15570 or ano:RR32_00745

2. UDP-N-acetylmuramoyl-L-alanine:D-glutamate ligase(ADP-forming), EC 6.3.2.9
   UDP-N-acetylmuramoyl-L-alanine + ATP + D-Glutamate => UDP-N-acetylmuramoyl-L-alanyl-D-glutamate + ADP + Phosphate + H+  (cytosol)
   Genes: ano:RR32_16835

3. D-Glutamine amidohydrolase, EC 3.5.1.2, 3.5.1.35, 3.5.1.38
   D-Glutamine + H2O => D-Glutamate + NH3  (cytosol)
   Genes: vba:IMCC26134_13785 or ano:RR32_10605 or hht:F506_08165 or aii:E4K63_00950 or ano:RR32_13325

4. Glutamate Racemase, EC 5.1.1.3
   L-Glutamate <=> D-Glutamate  (cytosol)
   Genes: abaz:P795_0400 or ano:RR32_16165

Genes: mcg:GL4_0392, ceu:A7L45_15570, ano:RR32_00745, vba:IMCC26134_13785, ano:RR32_10605, hht:F506_08165, aii:E4K63_00950, ano:RR32_13325, abaz:P795_0400, ano:RR32_16165, ano:RR32_16835

Subsystem: D-Glutamine and D-glutamate metabolism